AGORA2 Salmonella bongori NCTC 12419: CoA synthesis
Organism: Salmonella bongori NCTC 12419
11 reactions and 10 genes.

reaction | equation | compartment | EC | gene rule | PMID
MOHMT: 3-methyl-2-oxobutanoate hydroxymethyltransferase | 3-methyl-2-oxobutanoate + H2O + 5,10-Methylenetetrahydrofolate -> 2-Dehydropantoate + 5,6,7,8-Tetrahydrofolate | cytosol | 2.1.2.11 | panB | -
DPRr: 2 dehydropantoate 2 reductase | 2-Dehydropantoate + H+ + NADPH <-> NADP+ + (R)-Pantoate | cytosol | 1.1.1.169 | ilvC or panE | -
PANTS: pantothenate synthase | beta-alanine + ATP + (R)-Pantoate -> AMP + H+ + (R)-Pantothenate + Diphosphate | cytosol | 6.3.2.1 | panC | -
PNTK: Pantothenate Kinase | ATP + (R)-Pantothenate -> D-4-Phosphopantothenate + ADP + H+ | cytosol | 2.7.1.33 | coaA | -
PPNCL3: Phosphopantothenate-Cysteine Ligase | D-4-Phosphopantothenate + ATP + L-cysteine -> N-((R)-4-Phosphopantothenoyl)-L-cysteine + AMP + H+ + Diphosphate | cytosol | 6.3.2.-, 6.3.2.5 | coaBC | -
PPCDC: Phosphopantothenoylcysteine Decarboxylase | N-((R)-4-Phosphopantothenoyl)-L-cysteine + H+ -> CO2 + Pantetheine 4-phosphate | cytosol | 4.1.1.36 | coaBC and coaBC | -
PTPAT: Phosphopantetheine Adenylyltransferase (Ec 2.7.7.3) | ATP + H+ + Pantetheine 4-phosphate -> Dephospho-CoA + Diphosphate | cytosol | - | coaD | -
DPCOAK: Dephospho Coenzyme A Kinase | ATP + Dephospho-CoA -> ADP + CoA + H+ | cytosol | 2.7.1.24 | coaE | -
r0671: (R)-4-Phosphopantothenate:L-Cysteine Ligase Ec:6.3.2.5 | D-4-Phosphopantothenate + CTP + L-cysteine -> N-((R)-4-Phosphopantothenoyl)-L-cysteine + CMP + H+ + Diphosphate | cytosol | 6.3.2.5 | coaBC | -
ACPS1: acyl-carrier protein synthase | apoprotein + CoA -> acyl carrier protein + H+ + adenosine 3,5-bismonophosphate(4-) | cytosol | 2.7.8.7 | acpS | -
ACPpds: [acyl-carrier-protein] phosphodiesterase | acyl carrier protein + H2O -> apoprotein + H+ + Pantetheine 4-phosphate | cytosol | 3.1.4.14 | acpH | -

Genes: acpS, acpH, coaE, ilvC, panE, panB, panC, coaA, coaBC, coaD